Pathway: Folate transport and metabolism - Sphingomonas sp. MS122
KEGG pathway spms04981
Organism: Sphingomonas sp. MS122 (Prokaryotes > Bacteria > Alphaproteobacteria > Sphingomonas)
Derived from the reference map by orthology, which does not show that the pathway is active here.
Only part of this genome's gene assignments is listed here.
Class: Organismal Systems > Digestive system

Genes
* metH (ACO227_00215): 5-methyltetrahydrofolate--homocysteine methyltransferase [K00548; EC 2.1.1.13]
* glyA (ACO227_05320): glycine hydroxymethyltransferase [K00600; EC 2.1.2.1]
